SRR9206458.asm1 (Gibbons-Lab/2021_microbiome_course_data): Histidine metabolism
Organism: an organism or community that the file does not name
21 reactions and 15 genes.
The model file names no subsystems; reactions are grouped by the subsystem or pathway that their identifiers have in BiGG, VMH, KEGG or MetaCyc, so a group may be only a fragment of its pathway.

1. Allantoate amidinohydrolase  reversible (ALLTAHr), EC 3.5.3.4
   Allantoate + H2O <=> (-)-Ureidoglycolate + Urea  (cytosol)
   Rhea 11016, 11017; KEGG R02422; MetaNetX MNXR95767

2. N-Formyl-L-glutamate amidohydrolase (NFORGLUAH), EC 3.5.1.68
   N-Formyl-L-glutamate + H2O => Formate + L-Glutamate + H+  (cytosol)
   Rhea 12476, 12477; KEGG R00525; MetaNetX MNXR101945

3. Histidinol-phosphate transaminase (HSTPT), EC 2.6.1.9
   L-Glutamate + 3-(Imidazol-4-yl)-2-oxopropyl phosphate => 2-Oxoglutarate + L-Histidinol phosphate  (cytosol)
   Genes: k141_34_30
   Rhea 23744, 23745; KEGG R03243; MetaNetX MNXR95852

4. Histidinol-phosphatase (HISTP), EC 3.1.3.15
   H2O + L-Histidinol phosphate => L-Histidinol + Phosphate  (cytosol)
   Genes: k141_34_31 or k141_46_19
   Rhea 14465, 14466; KEGG R03013; MetaNetX MNXR100642

5. Histidinol dehydrogenase, cytosol (HDH), EC 1.1.1.23
   H2O + L-Histidinol + 2 NAD+ => 3 H+ + L-Histidine + 2 NADH  (cytosol)
   Genes: k141_34_29
   Rhea 20641, 20642; KEGG R01158; MetaNetX MNXR100587

6. Histidase r (HISDr), EC 4.3.1.3
   L-Histidine => Ammonium + Urocanate  (cytosol)
   Genes: k141_35_15
   Rhea 21232, 21233; KEGG R01168; MetaNetX MNXR100639

7. Urocanase (URCN), EC 4.2.1.49
   H2O + Urocanate => 4-Imidazolone-5-propanoate  (cytosol)
   Genes: k141_35_14
   Rhea 13101, 13102; KEGG R02914; MetaNetX MNXR105150

8. 4 Imidazolone 5 propanoate propionase (4IZ5PPH)
   4-Imidazolone-5-propanoate + H2O => N-Formimino-L-glutamate  (cytosol)
   Genes: k141_35_16
   MetaNetX MNXR95027

9. N Formimino L glutamate formiminohydrolase (NFLGLNH)
   H2O + N-Formimino-L-glutamate => Formamide + L-Glutamate  (cytosol)
   MetaNetX MNXR101943

10. Imidazolonepropionase (IZPN), EC 3.5.2.7
   4-Imidazolone-5-propanoate + H2O => N-Formimidoyl-L-glutamate  (cytosol)
   Genes: k141_35_16
   Rhea 23660, 23661; KEGG R02288; MetaNetX MNXR100896

11. Formimidoyltransferase cyclodeaminase (GluForTx), EC 2.1.2.5, 4.3.1.4
   N-Formimidoyl-L-glutamate + 5,6,7,8-Tetrahydrofolate => 5-Formiminotetrahydrofolate + L-Glutamate  (cytosol)
   Genes: k141_35_13
   Rhea 15097, 15098; KEGG R02287; MetaNetX MNXR100281

12. Histidinol dehydrogenase (HISTD), EC 1.1.1.23
   H2O + L-Histidinol + 2 NAD+ => 3 H+ + L-Histidine + 2 NADH  (cytosol)
   Genes: k141_34_29
   Rhea 20641, 20642; KEGG R01158; MetaNetX MNXR100587

13. Histidinol dehydrogenase step (Histidinal forming) (HISTDa)
   L-Histidinol + NAD+ <=> H+ + L-histidinal + NADH  (cytosol)
   Genes: k141_34_29

14. Histidinol dehydrogenase (histidine forming) (HISTDb)
   H2O + L-histidinal + NAD+ => 2 H+ + L-Histidine + NADH  (cytosol)
   Genes: k141_34_29

15. Phosphoribosylpyrophosphate synthetase (PRPPS), EC 2.7.6.1
   ATP + Alpha-D-Ribose 5-phosphate <=> AMP + H+ + 5-Phospho-alpha-D-ribose 1-diphosphate  (cytosol)
   Genes: k141_34_235
   MetaNetX MNXR103215

16. ATP phosphoribosyltransferase (ATPPRT), EC 2.4.2.17
   ATP + 5-Phospho-alpha-D-ribose 1-diphosphate => Diphosphate + 1-(5-Phosphoribosyl)-ATP  (cytosol)
   Genes: k141_34_28
   Rhea 18473, 18474; KEGG R01071; MetaNetX MNXR96132

17. Phosphoribosyl-ATP pyrophosphatase (PRATPP), EC 3.6.1.31
   H2O + 1-(5-Phosphoribosyl)-ATP => H+ + Diphosphate + 1-(5-Phosphoribosyl)-AMP  (cytosol)
   Genes: k141_34_29 or k141_34_35 or k141_46_63
   Rhea 22828, 22829; KEGG R04035; MetaNetX MNXR103155

18. Phosphoribosyl-AMP cyclohydrolase (PRAMPC), EC 3.5.4.19
   H2O + 1-(5-Phosphoribosyl)-AMP => 1-(5-Phosphoribosyl)-5-[(5-phosphoribosylamino)methylideneamino]imidazole-4-carboxamide  (cytosol)
   Genes: k141_34_29 or k141_34_35
   Rhea 20049, 20050; KEGG R04037; MetaNetX MNXR103154

19. 1-(5-phosphoribosyl)-5-[(5-phosphoribosylamino)methylideneamino)imidazole-4-carboxamide isomerase (PRMICI), EC 5.3.1.16
   1-(5-Phosphoribosyl)-5-[(5-phosphoribosylamino)methylideneamino]imidazole-4-carboxamide <=> 5-[(5-phospho-1-deoxyribulos-1-ylamino)methylideneamino]-1-(5-phosphoribosyl)imidazole-4-carboxamide  (cytosol)
   Genes: k141_34_33 or k141_34_34
   Rhea 15469, 15470; KEGG R04640; MetaNetX MNXR103169

20. Imidazole-glycerol-3-phosphate synthase (IG3PS), EC 2.4.2.-, 4.1.3.-
   L-Glutamine + 5-[(5-phospho-1-deoxyribulos-1-ylamino)methylideneamino]-1-(5-phosphoribosyl)imidazole-4-carboxamide => 5-Amino-1-(5-Phospho-D-ribosyl)imidazole-4-carboxamide + D-erythro-1-(Imidazol-4-yl)glycerol 3-phosphate + L-Glutamate + H+  (cytosol)
   Genes: k141_34_32 or k141_34_34 or (k141_34_32 and k141_34_34)
   Rhea 24793, 24794; KEGG R04558; MetaNetX MNXR100811

21. Imidazoleglycerol-phosphate dehydratase (IGPDH), EC 4.2.1.19
   D-erythro-1-(Imidazol-4-yl)glycerol 3-phosphate => H2O + 3-(Imidazol-4-yl)-2-oxopropyl phosphate  (cytosol)
   Genes: k141_34_31
   Rhea 11040, 11041; KEGG R03457; MetaNetX MNXR100813

Genes: k141_35_16, k141_34_28, k141_35_13, k141_34_29, k141_35_15, k141_34_31, k141_46_19, k141_34_30, k141_34_32, k141_34_34, k141_34_35, k141_46_63, k141_34_33, k141_34_235, k141_35_14